One subsystem of 1357994.3 (emmamglass/PATHGENN), a genome-scale metabolic model of Campylobacter jejuni subsp. jejuni 00-2425: 5 reactions and 5 genes.
The model file names no subsystems; reactions are grouped by the subsystem or pathway that their identifiers have in BiGG, VMH, KEGG or MetaCyc, so a group may be only a fragment of its pathway.
Identifiers like mmd:GYY_08350 are KEGG genes, often of other species, which seem to stand in for this genome's matching genes.

1. carbon-monoxide,water:ferredoxin oxidoreductase, EC 1.2.7.4
   CO2 + 3 H+ + Reducedferredoxin <-> CO + H2O + Oxidizedferredoxin  (cytosol)
   Genes: mmd:GYY_08350

2. Fructose-Bisphosphate Aldolase, Putative, EC 4.1.2.13
   Glycerone-phosphate + Glyceraldehyde3-phosphate <-> D-fructose-1,6-bisphosphate  (cytosol)
   Genes: cje:Cj0597

3. Fructose-1,6-Bisphosphatase, Putative / D-Fructose-1,6-Bisphosphate 1-Phosphohydrolase, Putative / Fbpase, Putative, EC 3.1.3.11
   H2O + D-fructose-1,6-bisphosphate <-> Phosphate + D-fructose-6-phosphate  (cytosol)
   Genes: cji:CJSA_0795

4. 5,10-methylenetetrahydromethanopterin:glycine hydroxymethyltransferase, EC 2.1.2.-, 2.1.2.1
   H4MPT + L-Serine <-> 5,10-Methylenetetrahydromethanopterin + H2O + Glycine  (cytosol)
   Genes: cje:Cj0402

5. Formate dehydrogenase (NADP+), EC 1.17.1.10, 1.2.1.43
   NADP + Formate -> NADPH + CO2  (cytosol)
   Genes: des:DSOUD_3426

Genes: mmd:GYY_08350, cje:Cj0597, cje:Cj0402, des:DSOUD_3426, cji:CJSA_0795

Subsystem: Methane metabolism